A KEGG organism pathway
Organism: Tuwongella immobilis (Prokaryotes > Bacteria > Planctomycetota > Tuwongella)
Projected from a reference pathway through KEGG orthologs, so not all of it need apply to this organism.
Only part of this genome's gene assignments is listed here.

Reaction sequence 1:
Step 1: Oxaloacetate + Acetyl-CoA => Citrate. Citrate + CoA <=> Acetyl-CoA + H2O + Oxaloacetate (R00351, EC 2.3.3.1). Catalysed by citrate synthase: GMBLW1_06510.
Step 2: Citrate => Isocitrate. Citrate <=> cis-Aconitate + H2O (R01325, EC 4.2.1.3). Catalysed by aconitate hydratase: GMBLW1_15310. Then: Isocitrate <=> cis-Aconitate + H2O (R01900, EC 4.2.1.3). Catalysed by aconitate hydratase: GMBLW1_15310. Alternatively: Citrate <=> Isocitrate (R01324, EC 4.2.1.3). Catalysed by aconitate hydratase: GMBLW1_15310.
Step 3: Isocitrate => 2-Oxoglutarate. Isocitrate + NAD+ <=> 2-Oxoglutarate + CO2 + NADH + H+ (R00709, EC 1.1.1.41). Catalysed by isocitrate dehydrogenase (NAD+): GMBLW1_27990.

Reaction sequence 2 (genes listed for only part of it):
Step 1: 3-Methyl-2-oxobutanoic acid + Acetyl-CoA => alpha-Isopropylmalate. alpha-Isopropylmalate + CoA <=> Acetyl-CoA + 3-Methyl-2-oxobutanoic acid + H2O (R01213, EC 2.3.3.13). Catalysed by 2-isopropylmalate synthase: GMBLW1_50830.
Step 2: alpha-Isopropylmalate => (2R,3S)-3-Isopropylmalate. alpha-Isopropylmalate <=> 2-Isopropylmaleate + H2O (R03968, EC 4.2.1.33). Catalysed by 3-isopropylmalate/(R)-2-methylmalate dehydratase large subunit: GMBLW1_11400; 3-isopropylmalate/(R)-2-methylmalate dehydratase small subunit: GMBLW1_05600. Then: (2R,3S)-3-Isopropylmalate <=> 2-Isopropylmaleate + H2O (R04001, EC 4.2.1.33). Catalysed by 3-isopropylmalate/(R)-2-methylmalate dehydratase large subunit: GMBLW1_11400; 3-isopropylmalate/(R)-2-methylmalate dehydratase small subunit: GMBLW1_05600.
Step 3: (2R,3S)-3-Isopropylmalate => 4-Methyl-2-oxopentanoate. Reaction R04426 then R01652.

Further reactions:
Pyruvate => (S)-2-Acetolactate. (S)-2-Acetolactate + CO2 <=> 2 Pyruvate (R00226, EC 2.2.1.6). Catalysed by acetolactate synthase I/II/III large subunit: GMBLW1_08010, GMBLW1_43820; acetolactate synthase I/III small subunit: GMBLW1_36440.
(R)-2,3-Dihydroxy-3-methylbutanoate => 3-Methyl-2-oxobutanoic acid. (R)-2,3-Dihydroxy-3-methylbutanoate <=> 3-Methyl-2-oxobutanoic acid + H2O (R04441, EC 4.2.1.9). Catalysed by dihydroxy-acid dehydratase: GMBLW1_15940.
2-Oxobutanoate => (S)-2-Aceto-2-hydroxybutanoate. Pyruvate + 2-Oxobutanoate <=> (S)-2-Aceto-2-hydroxybutanoate + CO2 (R08648, EC 2.2.1.6). Catalysed by acetolactate synthase I/II/III large subunit: GMBLW1_08010, GMBLW1_43820; acetolactate synthase I/III small subunit: GMBLW1_36440.
(R)-2,3-Dihydroxy-3-methylpentanoate => (S)-3-Methyl-2-oxopentanoic acid. (R)-2,3-Dihydroxy-3-methylpentanoate <=> (S)-3-Methyl-2-oxopentanoic acid + H2O (R05070, EC 4.2.1.9). Catalysed by dihydroxy-acid dehydratase: GMBLW1_15940.
L-Glutamate => N-Acetyl-L-glutamate. Acetyl-CoA + L-Glutamate <=> CoA + N-Acetyl-L-glutamate (R00259, EC 2.3.1.1). Catalysed by amino-acid N-acetyltransferase: GMBLW1_28660.
N-Acetyl-L-glutamate 5-semialdehyde => N-Acetylornithine. N-Acetylornithine + 2-Oxoglutarate <=> N-Acetyl-L-glutamate 5-semialdehyde + L-Glutamate (R02283, EC 2.6.1.11). Catalysed by acetylornithine/N-succinyldiaminopimelate aminotransferase: GMBLW1_38330.
(R)-2-Methylmalate => 2-Methylmaleate. (R)-2-Methylmalate <=> 2-Methylmaleate + H2O (R03896, EC 4.2.1.35). Catalysed by 3-isopropylmalate/(R)-2-methylmalate dehydratase large subunit: GMBLW1_11400; 3-isopropylmalate/(R)-2-methylmalate dehydratase small subunit: GMBLW1_05600.
2-Methylmaleate => D-erythro-3-Methylmalate. 2-Methylmaleate + H2O <=> D-erythro-3-Methylmalate (R03898, EC 4.2.1.35). Catalysed by 3-isopropylmalate/(R)-2-methylmalate dehydratase large subunit: GMBLW1_11400; 3-isopropylmalate/(R)-2-methylmalate dehydratase small subunit: GMBLW1_05600.
L-Aspartate => 4-Phospho-L-aspartate. ATP + L-Aspartate <=> ADP + 4-Phospho-L-aspartate (R00480, EC 2.7.2.4). Catalysed by aspartate kinase: GMBLW1_46520.
4-Phospho-L-aspartate => L-Aspartate 4-semialdehyde. L-Aspartate 4-semialdehyde + Orthophosphate + NADP+ <=> 4-Phospho-L-aspartate + NADPH + H+ (R02291, EC 1.2.1.11). Catalysed by aspartate-semialdehyde dehydrogenase: GMBLW1_10610.
2-Oxoglutarate => Succinyl-CoA. 2 Reduced ferredoxin + Succinyl-CoA + CO2 + 2 H+ <=> 2 Oxidized ferredoxin + 2-Oxoglutarate + CoA (R01197, EC 1.2.7.11, 1.2.7.3). Catalysed by 2-oxoglutarate/2-oxoacid ferredoxin oxidoreductase subunit alpha: GMBLW1_16360; 2-oxoglutarate/2-oxoacid ferredoxin oxidoreductase subunit beta: GMBLW1_16350.
2-Oxoglutarate => Succinyl-CoA. 2-Oxoglutarate + CoA + NAD+ <=> Succinyl-CoA + CO2 + NADH + H+ (R08549, EC 1.2.1.105). Catalysed by dihydrolipoyl dehydrogenase: GMBLW1_06560, GMBLW1_45090.
2-Oxoadipate => Glutaryl-CoA. 2-Oxoadipate + CoA + NAD+ <=> Glutaryl-CoA + CO2 + NADH + H+ (R01933, EC 1.2.1.-). Catalysed by dihydrolipoyl dehydrogenase: GMBLW1_06560, GMBLW1_45090.
2-Oxoadipate <=> L-2-Aminoadipate. L-2-Aminoadipate + 2-Oxoglutarate <=> 2-Oxoadipate + L-Glutamate (R01939, EC 2.6.1.39). Catalysed by 2-aminoadipate transaminase: GMBLW1_49910.
Pyruvate => Acetyl-CoA. Pyruvate + CoA + NAD+ <=> Acetyl-CoA + CO2 + NADH + H+ (R00209, EC 1.2.1.104). Catalysed by pyruvate dehydrogenase E1 component: GMBLW1_06580; dihydrolipoyl dehydrogenase: GMBLW1_06560, GMBLW1_45090; pyruvate dehydrogenase E2 component (dihydrolipoyllysine-residue acetyltransferase): GMBLW1_06570.
Pyruvate => Acetyl-CoA. 2 Reduced ferredoxin + Acetyl-CoA + CO2 + 2 H+ <=> 2 Oxidized ferredoxin + Pyruvate + CoA (R01196, EC 1.2.7.11). Catalysed by 2-oxoglutarate/2-oxoacid ferredoxin oxidoreductase subunit alpha: GMBLW1_16360; 2-oxoglutarate/2-oxoacid ferredoxin oxidoreductase subunit beta: GMBLW1_16350.
3-Methyl-2-oxobutanoic acid => 2-Methylpropanoyl-CoA. 3-Methyl-2-oxobutanoic acid + CoA + NAD+ <=> 2-Methylpropanoyl-CoA + CO2 + NADH + H+ (R01210, EC 1.2.1.25). Catalysed by dihydrolipoyl dehydrogenase: GMBLW1_06560, GMBLW1_45090; 2-oxoisovalerate dehydrogenase E2 component (dihydrolipoyl transacylase): GMBLW1_18390.
(S)-3-Methyl-2-oxopentanoic acid => (S)-2-Methylbutanoyl-CoA. (S)-3-Methyl-2-oxopentanoic acid + CoA + NAD+ <=> (S)-2-Methylbutanoyl-CoA + CO2 + NADH + H+ (R03171, EC 1.2.1.25). Catalysed by dihydrolipoyl dehydrogenase: GMBLW1_06560, GMBLW1_45090; 2-oxoisovalerate dehydrogenase E2 component (dihydrolipoyl transacylase): GMBLW1_18390.
alpha-Isopropylmalate => (2R,3S)-3-Isopropylmalate. (2R,3S)-3-Isopropylmalate <=> alpha-Isopropylmalate (R10170, EC 4.2.1.33). Catalysed by 3-isopropylmalate/(R)-2-methylmalate dehydratase large subunit: GMBLW1_11400; 3-isopropylmalate/(R)-2-methylmalate dehydratase small subunit: GMBLW1_05600.
4-Methyl-2-oxopentanoate => 3-Methylbutanoyl-CoA. 4-Methyl-2-oxopentanoate + CoA + NAD+ <=> 3-Methylbutanoyl-CoA + CO2 + NADH + H+ (R01651, EC 1.2.1.25). Catalysed by dihydrolipoyl dehydrogenase: GMBLW1_06560, GMBLW1_45090; 2-oxoisovalerate dehydrogenase E2 component (dihydrolipoyl transacylase): GMBLW1_18390.
L-Alanine <=> Pyruvate. L-Alanine + Glyoxylate <=> Pyruvate + Glycine (R00369, EC 2.6.1.44, 2.6.1.-). Catalysed by alanine-glyoxylate transaminase / serine-glyoxylate transaminase / serine-pyruvate transaminase: GMBLW1_44760; 2-aminoadipate transaminase: GMBLW1_49910.
2-(2'-Methylthio)ethylmalic acid <=> 3-(2'-Methylthio)ethylmalic acid (R08620, EC 4.2.1.170). Catalysed by 3-isopropylmalate/(R)-2-methylmalate dehydratase large subunit: GMBLW1_11400.
2-(3'-Methylthio)propylmalic acid <=> 3-(3'-Methylthio)propylmalic acid (R08624, EC 4.2.1.170). Catalysed by 3-isopropylmalate/(R)-2-methylmalate dehydratase large subunit: GMBLW1_11400.
2-(4'-Methylthio)butylmalic acid <=> 3-(4'-Methylthio)butylmalic acid (R08628, EC 4.2.1.170). Catalysed by 3-isopropylmalate/(R)-2-methylmalate dehydratase large subunit: GMBLW1_11400.
2-(5'-Methylthio)pentylmalic acid <=> 3-(5'-Methylthio)pentylmalic acid (R08634, EC 4.2.1.170). Catalysed by 3-isopropylmalate/(R)-2-methylmalate dehydratase large subunit: GMBLW1_11400.
2-(6'-Methylthio)hexylmalic acid <=> 3-(6'-Methylthio)hexylmalic acid (R08641, EC 4.2.1.170). Catalysed by 3-isopropylmalate/(R)-2-methylmalate dehydratase large subunit: GMBLW1_11400.
2-(7'-Methylthio)heptylmalic acid <=> 3-(7'-Methylthio)heptylmalic acid (R08645, EC 4.2.1.170). Catalysed by 3-isopropylmalate/(R)-2-methylmalate dehydratase large subunit: GMBLW1_11400.

Name of this pathway: 2-Oxocarboxylic acid metabolism - Tuwongella immobilis
KEGG pathway tim01210
Class: Pathway map

2-Oxocarboxylic acids, also called 2-oxo acids and alpha-keto acids, are the most elementary set of metabolites that includes pyruvate (2-oxopropanoate), 2-oxobutanoate, oxaloacetate (2-oxosuccinate) and 2-oxoglutarate. This diagram illustrates the architecture of chain extension and modification reaction modules for 2-oxocarboxylic acids. The chain extension module RM001 is a tricarboxylic pathway where acetyl-CoA derived carbon is used to extend the chain length by one. The chain modification modules RM002 (including RM032) and RM033, together with a reductive amination step (RC00006 or RC00036), generate basic and branched-chain amino acids, respectively. The modification module RM030 is used in the biosynthesis of glucosinolates, a class of plant secondary metabolites, for conversion to oxime followed by addition of thio-glucose moiety. Furthermore, the chain extension from 2-oxoadipate to 2-oxosuberate is followed by coenzyme B biosynthesis in methonogenic archaea.

Modules complete in this genome:
Valine/isoleucine biosynthesis, pyruvate => valine / 2-oxobutanoate => isoleucine (M00019)
Ornithine biosynthesis, glutamate => ornithine (M00028)
Citrate cycle, first carbon oxidation, oxaloacetate => 2-oxoglutarate (M00010)
Citrate cycle, second carbon oxidation, 2-oxoglutarate => oxaloacetate (M00011)
Pyruvate oxidation, pyruvate => acetyl-CoA (M00307)
